One subsystem of 1121333.3 (emmamglass/ProbioticsAndWomensHealth), a genome-scale metabolic model of Thomasclavelia saccharogumia DSM 17460: 19 reactions and 22 genes.
The model file names no subsystems; reactions are grouped by the subsystem or pathway that their identifiers have in BiGG, VMH, KEGG or MetaCyc, so a group may be only a fragment of its pathway.
Identifiers like erm:EYR00_06125 are KEGG genes, often of other species, which seem to stand in for this genome's matching genes.

- Phosphoenolpyruvate + D-Erythrose4-phosphate + H2O → DAHP + Phosphate in the cytosol. Dahpsyn-Rxn.N (EC 2.5.1.54, 4.1.2.15), encoded by erm:EYR00_06125.
- DAHP → 5-Dehydroquinate + Phosphate in the cytosol. 3-Dehydroquinate-Synthase-Rxn.D (EC 4.2.3.4), encoded by erm:EYR00_06130.
- 5-Dehydroquinate ⇌ H2O + 3-Dehydroshikimate in the cytosol. 3-DEHYDROQUINATE-DEHYDRATASE-RXN (EC 4.2.1.10), encoded by erm:EYR00_12440.
- Shikimate + NADP ⇌ 3-Dehydroshikimate + NADPH + H+ in the cytosol. Shikimate 5-Dehydrogenase (EC 1.1.1.25, 1.1.1.282), encoded by ptp:RCA23_c30470 or erm:EYR00_11520.
- Pretyrosine + H+ → L-Phenylalanine + H2O + CO2 in the cytosol. L-Arogenate hydro-lyase (decarboxylating) (EC 4.2.1.51, 4.2.1.91), encoded by erm:EYR00_06145 or ddn:DND132_2219 or ipo:Ilyop_1568.
- Oxaloacetate + Pretyrosine ⇌ L-Aspartate + Prephenate in the cytosol. L-arogenate:2-oxoglutarate aminotransferase (EC 2.6.1.57, 2.6.1.78), encoded by mdv:C5Q96_00430.
- Prephenate + H+ → Phenylpyruvate + H2O + CO2 in the cytosol. Prephenate Dehydratase (EC 4.2.1.51, 4.2.1.91), encoded by erm:EYR00_06145 or ddn:DND132_2219 or ipo:Ilyop_1568.
- NAD + Prephenate → NADH + CO2 + p-hydroxyphenylpyruvate in the cytosol. Prephenate Dehydrogenase (EC 1.3.1.12), encoded by erm:EYR00_09245.
- ATP + Shikimate ⇌ 3-phosphoshikimate + ADP + H+ in the cytosol. ATP:shikimate 3-phosphotransferase (EC 2.7.1.71), encoded by erm:EYR00_06150.
- Phosphoenolpyruvate + 3-phosphoshikimate → Phosphate + 5-O--1-Carboxyvinyl-3-phosphoshikimate in the cytosol. 3-Phosphoshikimate 1-Carboxyvinyltransferase (EC 2.5.1.19), encoded by erm:EYR00_06135.
- 5-O--1-Carboxyvinyl-3-phosphoshikimate → Chorismate + Phosphate in the cytosol. Chorismate Synthase (EC 4.2.3.5), encoded by erm:EYR00_06140.
- Chorismate → Prephenate in the cytosol. Chorismate Mutase (EC 5.4.99.5), encoded by erm:EYR00_06145.
- L-Glutamine + Chorismate → Pyruvate + L-Glutamate + H+ + Anthranilate in the cytosol. ANS (EC 4.1.3.27), encoded by sen:SACE_5354 or erm:EYR00_10185 or erm:EYR00_10180.
- Anthranilate + PRPP → N-5-phosphoribosyl-anthranilate + PPi + H+ in the cytosol. ANPRT (EC 2.4.2.18), encoded by daa:AKL17_1428 or erm:EYR00_10175.
- N-5-phosphoribosyl-anthranilate ⇌ 1-(2-carboxyphenylamino)-1-deoxyribulose 5-phosphate in the cytosol. Pra Isomerase (EC 5.3.1.24), encoded by erm:EYR00_10165.
- 1-(2-carboxyphenylamino)-1-deoxyribulose 5-phosphate + H+ → Indoleglycerol phosphate + H2O + CO2 in the cytosol. 1-(2-Carboxyphenylamino)-1-deoxy-D-ribulose-5-phosphate (EC 4.1.1.48), encoded by erm:EYR00_10170.
- Indoleglycerol phosphate ⇌ indol + Glyceraldehyde3-phosphate in the cytosol. (1S,2R)-1-C-(Indol-3-Yl)Glycerol 3-Phosphate D-Glyceraldehyde-3-Phosphate-Lyase (EC 4.1.2.8, 4.2.1.20), encoded by erm:EYR00_10160 or erm:EYR00_10155.
- L-Serine + indol → L-Tryptophan + H2O in the cytosol. L-Serine hydro-lyase (adding indoleglycerol-phosphate) (EC 4.2.1.122, 4.2.1.20), encoded by erm:EYR00_10160 or erm:EYR00_10155.
- NH3 + Chorismate → H2O + Pyruvate + H+ + Anthranilate in the cytosol. Chorismate Pyruvate-Lyase (Amino-Accepting; Anthranilate-Forming) (EC 4.1.3.27), encoded by sen:SACE_5354 or erm:EYR00_10185 or erm:EYR00_10180.

Genes: erm:EYR00_06125, erm:EYR00_06140, daa:AKL17_1428, erm:EYR00_10175, erm:EYR00_10170, erm:EYR00_06145, ddn:DND132_2219, ipo:Ilyop_1568, erm:EYR00_10160, erm:EYR00_10155, mdv:C5Q96_00430, erm:EYR00_06130, sen:SACE_5354, erm:EYR00_10185, erm:EYR00_10180, ptp:RCA23_c30470, erm:EYR00_11520, erm:EYR00_06150, erm:EYR00_09245, erm:EYR00_12440, erm:EYR00_10165, erm:EYR00_06135

Subsystem: Phenylalanine, tyrosine and tryptophan biosynthesis